Galactose metabolism in Campylobacter jejuni subsp. jejuni 00-2544
Subsystem of 1383068.3 (emmamglass/Bacterial_Pathogens_GENRE_Database), a genome-scale metabolic model of Campylobacter jejuni subsp. jejuni 00-2544. It holds 3 reactions and 3 genes.
The model file names no subsystems; reactions are grouped by the subsystem or pathway that their identifiers have in BiGG, VMH, KEGG or MetaCyc, so a group may be only a fragment of its pathway.
The model names genes by KEGG entries, such as pdi:BDI_1518. These are probably homologs, not this organism's own genes.

1. Galactan Galactohydrolase (rxn07043_c), EC 3.2.1.145, 3.2.1.23
   H2O => beta D-Galactose  (cytosol)
   Genes: pdi:BDI_1518

2. 4-epimerase (rxn38829_c), EC 5.1.3.2
   UDP-glucose <=> UDP-galactose  (cytosol)
   Genes: cje:Cj1131c

3. UDP-D-galactopyranose furanomutase (rxn00358_c), EC 5.4.99.9
   UDP-galactose <=> UDP-D-galacto-1,4-furanose  (cytosol)
   Genes: cje:Cj1439c

Genes: pdi:BDI_1518, cje:Cj1439c, cje:Cj1131c